iAL1080 - Vreelandella boliviensis LC1 genome-scale metabolic model (liandut/iAL1080_ModelQCer): Glutamate metabolism
Organism: Vreelandella boliviensis LC1
8 reactions and 12 genes.
The model file names no subsystems; reactions are grouped by the subsystem or pathway that their identifiers have in BiGG, VMH, KEGG or MetaCyc, so a group may be only a fragment of its pathway.

- L-Glutamine + H2O => L-Glutamate + Ammonium in the periplasm. Glutaminase (EC 1.4.1.13, 1.4.7.1, 3.5.1.2, 3.5.1.38, 4.3.3.6, 6.3.4.2, 6.3.5.2, 6.3.5.4, 6.3.5.5), encoded by EHJ93022_1 or EHJ93902_1.
- N-Acetyl-D-glucosamine 1-phosphate + H+ + UTP <=> Diphosphate + UDP-N-acetyl-D-galactosamine in the cytosol. UDP N acetylglucosamine diphosphorylase (EC 2.7.7.23), encoded by EHJ94298_1.
- ATP + L-Glutamate + Ammonium => ADP + L-Glutamine + H+ + Phosphate in the cytosol. Glutamine synthetase (EC 6.3.1.2), encoded by EHJ91086_1 or EHJ93994_1.
- L-Glutamine + H2O => L-Glutamate + Ammonium in the cytosol. Glutaminase (EC 1.4.1.13, 1.4.7.1, 3.5.1.2, 3.5.1.38, 4.3.3.6, 6.3.4.2, 6.3.5.2, 6.3.5.4, 6.3.5.5, 2.6.1.85), encoded by EHJ92052_1 or EHJ92325_1.
- L-Glutamate + H+ => 4-Aminobutanoate + CO2 in the cytosol. Glutamate Decarboxylase (EC 4.1.1.15), encoded by EHJ93424_1.
- L-Glutamate + H2O + NAD+ <=> 2-Oxoglutarate + H+ + NADH + Ammonium in the cytosol. Glutamate dehydrogenase  NAD (EC 1.4.1.2, 1.4.1.3, 1.4.1.4), encoded by EHJ93123_1.
- L-Glutamate + H2O + NADP+ <=> 2-Oxoglutarate + H+ + NADPH + Ammonium in the cytosol. Glutamate dehydrogenase (NADP) (EC 1.4.1.13, 1.4.1.3, 1.4.1.4), encoded by EHJ94549_1.
- 2-Oxoglutarate + L-Glutamine + H+ + NADPH => 2 L-Glutamate + NADP+ in the cytosol. Glutamate synthase (NADPH) (EC 1.4.1.13), encoded by EHJ93576_1 and EHJ93577_1.